One subsystem of AGORA2 Bifidobacterium longum subsp longum 44B, a genome-scale metabolic model of Bifidobacterium longum subsp longum 44B, version 2.01: 17 reactions and 25 genes.

reaction | equation | compartment | EC | gene rule | PMID
Amylomaltase (maltotriose) | Maltose + maltotriose → D-glucose + Maltotetraose | cytosol | 2.4.1.25 | HMPREF1312_RS07325 or HMPREF1312_RS05920 | -
D Glucose 1 phosphate D glucose 1 phosphate 6 phosphotransferase | 2 D-Glucose 1-phosphate + H+ ⇌ Alpha-D-Glucose 1,6-bisphosphate + D-glucose | cytosol | - | WP_007057385.1 | -
beta-glucosidase (methyl-alpha-D-glucoside) | H2O + alpha-Methyl-D-glucoside ⇌ D-glucose + methanol | cytosol | 3.2.1.21 | WP_050544285.1 or HMPREF1312_RS07585 or HMPREF1312_RS08760 or WP_007058520.1 | -
beta-glucosidase | H2O + beta-Methylglucoside ⇌ D-glucose + methanol | cytosol | 3.2.1.21 | HMPREF1312_RS07585 or WP_050544285.1 or WP_007058520.1 or HMPREF1312_RS08760 | -
Sucrose:sucrose 1F-beta-D-fructosyltransferase | 2 Sucrose ⇌ 1F-beta-D-Fructosylsucrose + D-glucose | cytosol | - | WP_007055715.1 or HMPREF1312_RS09775 | -
Amylomaltase (maltotetraose) | Maltose + Maltotetraose → D-glucose + maltopentaose | cytosol | 2.4.1.25 | HMPREF1312_RS05920 or HMPREF1312_RS07325 | -
Amylomaltase (maltopentaose) | Maltose + maltopentaose → D-glucose + Maltohexaose | cytosol | 2.4.1.25 | HMPREF1312_RS05920 or HMPREF1312_RS07325 | -
Amylomaltase (maltohexaose) | Maltose + Maltohexaose → D-glucose + maltoheptaose | cytosol | 2.4.1.25 | HMPREF1312_RS07325 or HMPREF1312_RS05920 | -
1,4-beta-D-Glucan glucohydrolase | cellobiose + H2O → 2 D-glucose | cytosol | 3.2.1.21 | HMPREF1312_RS07585 or WP_050544285.1 or WP_007058520.1 or HMPREF1312_RS08760 | -
Maltodextrin glucosidase (dextrin) | Dextrin + 5 H2O → 6 D-glucose | cytosol | 3.2.1.20 | - | -
beta-fructofuranosidase | H2O + Sucrose 6-phosphate → D-Fructose + D-Glucose 6-phosphate | cytosol | 3.2.1.26 | HMPREF1312_RS03315 | -
glycogen phosphorylase | Glycogen + phosphate → D-Glucose 1-phosphate | cytosol | - | WP_007056540.1 or HMPREF1312_RS09055 | -
Isomaltose 6-alpha-D-glucanohydrolase | H2O + Isomaltose, Brachiose → 2 D-glucose | cytosol | 3.2.1.10 | - | -
Alpha-Glucosidase | H2O + Maltose → 2 D-glucose | cytosol | 3.2.1.20 | (WP_007058710.1 or WP_007058578.1 or HMPREF1312_RS05930 or WP_007055927.1) or (HMPREF1312_RS05895 or HMPREF1312_RS09295) or (HMPREF1312_RS07560 or WP_007058508.1 or WP_007058519.1 or HMPREF1312_RS07555) | -
maltose-6-phosphate hydrolase | H2O + Maltose 6-phosphate → D-Glucose 6-phosphate + D-glucose | cytosol | 3.2.1.122 | - | -
trehalose-phosphatase | H2O + alpha,alpha-Trehalose 6-phosphate → phosphate + Trehalose | cytosol | 3.1.3.12 | WP_007055917.1 | -
Alpha, Alpha-Trehalase | H2O + Trehalose → 2 D-glucose | cytosol | 3.2.1.28 | HMPREF1312_RS08390 or WP_007056353.1 | -

Subsystem: Starch and sucrose metabolism